One subsystem of Model Exported from COBRA Toolbox (hongzhonglu/yeast_GEM_multi_omics_analysis), a genome-scale metabolic model of Saccharomyces cerevisiae S288C: 4 reactions and 3 genes.

reaction | equation | compartment | EC | gene rule | PMID
aldehyde dehydrogenase (3-aminopropanal, NAD) | 3-aminopropanal + H2O + NAD -> beta-alanine + 2 H+ + NADH | cytoplasm | - | HFD1 [YMR110C] or ALD3 [YMR169C] or ALD2 [YMR170C] | -
beta-alanine:2-oxoglutarate aminotransferase | 2-oxoglutarate + beta-alanine <-> L-glutamate + 3-oxopropanoate | cytoplasm | - | - | -
3-Oxopropanoate:NAD+ oxidoreductase (decarboxylating, CoA-acetylating) | CoA + NAD + 3-oxopropanoate -> acetyl-CoA + CO2 + NADH | cytoplasm | - | - | -
3-Oxopropanoate:NADP+ oxidoreductase (decarboxylating, CoA-acetylating) | CoA + NADP(+) + 3-oxopropanoate -> acetyl-CoA + CO2 + NADPH | cytoplasm | - | - | -

Subsystem: Beta-alanine metabolism